One subsystem of Path2Models BMID000000142410, a genome-scale metabolic model of Corynebacterium glutamicum (strain ATCC 13032 / K051): 1 reaction and 1 gene.
The model assigns no subsystems; reactions are grouped by the KEGG pathway of their KEGG reaction, so a group may be only a fragment of its pathway. Arrows are two-way because the pipeline did not curate directions.

1. delta2-isopentenyl-diphosphate:tRNA isopentenyltransferase, EC 2.5.1.75, 2.5.1.8
   Dimethylallyl diphosphate + polynucleotide <-> diphosphate(3-) + tRNA containing 6-isopentenyladenosine  (intracellular)
   Genes: WA5_1869

Subsystem: Zeatin biosynthesis